Valine, leucine, and isoleucine metabolism in Shewanella oneidensis
Subsystem of MR1 (Unsaif/metabolic_modelling_advancements), a genome-scale metabolic model of Shewanella oneidensis. It holds 20 reactions and 15 genes.
The model file names no subsystems; reactions are grouped by the subsystem or pathway that their identifiers have in BiGG, VMH, KEGG or MetaCyc, so a group may be only a fragment of its pathway.

- H2O + (S)-3-Hydroxyisobutyryl-CoA => Coenzyme A + H+ + 3-Hydroxy-2-methylpropanoate in the cytosol. 3-hydroxyisobutyryl-CoA hydrolase (EC 3.1.2.4), no gene assigned.
- Nicotinamide adenine dinucleotide + 3-Hydroxy-2-methylpropanoate => H+ + Nicotinamide adenine dinucleotide - reduced + (S)-Methylmalonate semialdehyde in the cytosol. 3-hydroxyisobutyrate dehydrogenase (EC 1.1.1.35), encoded by NP_717293.1.
- H+ + 2 Pyruvate => (S)-2-Acetolactate + CO2 in the cytosol. Acetolactate synthase (EC 2.2.1.6), encoded by (NP_717874.1 and NP_717875.1) or (NP_719870.1 and NP_719871.1).
- (R)-2,3-Dihydroxy-3-methylbutanoate + Nicotinamide adenine dinucleotide phosphate <=> (S)-2-Acetolactate + H+ + Nicotinamide adenine dinucleotide phosphate - reduced in the cytosol. Ketol-acid reductoisomerase (2,3-dihydroxy-3-methylbutanoate) (EC 1.1.1.86), encoded by NP_719873.1.
- O2 + 2 Isobutyryl-CoA => 2 H2O + 2 2-Methylprop-2-enoyl-CoA in the cytosol. Acyl CoA dehydrogenase  isobutyryl CoA (EC 1.3.99.2), no gene assigned.
- (R)-2,3-Dihydroxy-3-methylbutanoate => 3-Methyl-2-oxobutanoate + H2O in the cytosol. Dihydroxy-acid dehydratase (2,3-dihydroxy-3-methylbutanoate) (EC 4.2.1.9), encoded by NP_719869.1.
- 3-Methyl-2-oxobutanoate + Acetyl-CoA + H2O => 3-Carboxy-3-hydroxy-4-methylpentanoate + Coenzyme A + H+ in the cytosol. 2-isopropylmalate synthase (EC 2.3.3.13), encoded by NP_719763.1.
- 2-Isopropylmaleate + H2O <=> 3-Carboxy-3-hydroxy-4-methylpentanoate in the cytosol. 2-isopropylmalate hydratase (EC 4.2.1.33), encoded by NP_719760.1 and NP_719761.1.
- H2O + Nicotinamide adenine dinucleotide + L-Valine <=> 3-Methyl-2-oxobutanoate + H+ + Nicotinamide adenine dinucleotide - reduced + Ammonium in the cytosol. Valine dehydrogenase (EC 1.4.1.23, 1.4.1.9), encoded by NP_718222.1.
- 2-Oxoglutarate + L-Valine <=> 3-Methyl-2-oxobutanoate + L-Glutamate in the cytosol. Valine transaminase (EC 2.6.1.6), encoded by NP_715980.1.
- 2-Oxoglutarate + L-Isoleucine <=> (S)-3-Methyl-2-oxopentanoate + L-Glutamate in the cytosol. Isoleucine transaminase (EC 2.6.1.42), encoded by NP_715980.1.
- 2-Oxoglutarate + L-Leucine <=> 4-Methyl-2-oxopentanoate + L-Glutamate in the cytosol. Leucine transaminase (EC 2.6.1.67), encoded by NP_715980.1.
- H2O + L-Leucine + Nicotinamide adenine dinucleotide <=> 4-Methyl-2-oxopentanoate + H+ + Nicotinamide adenine dinucleotide - reduced + Ammonium in the cytosol. L leucine dehydrogenase (EC 1.4.1.9), encoded by NP_718222.1.
- 3-Carboxy-2-hydroxy-4-methylpentanoate + Nicotinamide adenine dinucleotide => 3-Carboxy-4-methyl-2-oxopentanoate + H+ + Nicotinamide adenine dinucleotide - reduced in the cytosol. 3-isopropylmalate dehydrogenase (EC 1.1.1.85), encoded by NP_719762.1.
- 3-Carboxy-4-methyl-2-oxopentanoate + H+ => 4-Methyl-2-oxopentanoate + CO2 in the cytosol. 2-Oxo-4-methyl-3-carboxypentanoate decarboxylation (EC 1.1.1.85), encoded by NP_719762.1 (can also be spontaneous).
- 3-Carboxy-2-hydroxy-4-methylpentanoate <=> 2-Isopropylmaleate + H2O in the cytosol. 3-isopropylmalate dehydratase (EC 4.2.1.33), encoded by NP_719760.1 and NP_719761.1.
- L-Threonine => 2-Oxobutanoate + Ammonium in the cytosol. L-threonine deaminase (EC 4.3.1.19), encoded by NP_717844.1 or NP_719868.1.
- 2-Oxobutanoate + H+ + Pyruvate => (S)-2-Aceto-2-hydroxybutanoate + CO2 in the cytosol. 2-aceto-2-hydroxybutanoate synthase (EC 2.2.1.6), encoded by (NP_717874.1 and NP_717875.1) or (NP_719870.1 and NP_719871.1).
- (S)-2-Aceto-2-hydroxybutanoate + H+ + Nicotinamide adenine dinucleotide phosphate - reduced <=> (R)-2,3-Dihydroxy-3-methylpentanoate + Nicotinamide adenine dinucleotide phosphate in the cytosol. Ketol-acid reductoisomerase (2-Acetolactate) (EC 1.1.1.86), encoded by NP_719873.1.
- (R)-2,3-Dihydroxy-3-methylpentanoate => (S)-3-Methyl-2-oxopentanoate + H2O in the cytosol. Dihydroxy-acid dehydratase (2,3-dihydroxy-3-methylpentanoate) (EC 4.2.1.9), encoded by NP_719869.1.